O-glycan degradation in Klebsiella pneumoniae DMC0526
Subsystem of AGORA2 Klebsiella pneumoniae DMC0526, a genome-scale metabolic model of Klebsiella pneumoniae DMC0526, version 2.01. It holds 5 reactions and 7 genes.
Reactions are grouped by the subsystem they have in other AGORA2 strains.

reaction | equation | compartment | EC | gene rule | PMID
GD1b synthase | CMP-N-acetyl-beta-neuraminate(2-) + ganglioside GM1 <=> CMP + GD1b + H+ | cytoplasm | - | WP_004144656.1 or HK54_RS15245 | -
GD2 synthase | N-Acetyl-D-galactosaminyl-1,4-beta-N-acetylneuraminyl-2,3-alpha-D- galactosyl-1,4-beta-D-glucosylceramide + CMP-N-acetyl-beta-neuraminate(2-) <=> CMP + GD2 + H+ | cytoplasm | - | WP_004144656.1 or HK54_RS15245 | -
GQ1 synthase | CMP-N-acetyl-beta-neuraminate(2-) + GT1a <=> CMP + GQ1 + H+ | cytoplasm | - | WP_004144656.1 or HK54_RS15245 | -
GT1b synthase | CMP-N-acetyl-beta-neuraminate(2-) + N-acetylneuraminosyl-D-galactosyl-N-acetyl-D-galactosaminyl-(N-acetylneuraminosyl)-D-galactosyl-D-glucosylceramide dianion <=> CMP + GT1b + H+ | cytoplasm | - | WP_004144656.1 or HK54_RS15245 | -
Sialidase, Cytosol (Neu2) | GT1b + H2O => N-acetylneuraminate + GD1b | cytoplasm | - | HK54_RS14430 or HK54_RS22615 or WP_004151964.1 or HK54_RS10010 or WP_002912825.1 | -

Genes: WP_004144656.1, HK54_RS15245, HK54_RS14430, HK54_RS22615, WP_004151964.1, HK54_RS10010, WP_002912825.1